Nitrosococcus_oceani_ATCC_19707_SEED_model (yw595/SEED): Methionine Salvage
Organism: Nitrosococcus oceani ATCC 19707
4 reactions and 3 genes.

1. 2-hydroxy-3-keto-5-methylthiopentenyl-1-phosphate phophatase (rxn05106), EC 3.1.3.77
   H2O + 2-Hydroxy-3-keto-5-methylthiopentenyl-1-phosphate => Phosphate + H+ + 1,2-dihydroxy-3-keto-5-methylthiopentene  (cytosol)
   Genes: peg.1832

2. 2,3-diketo-5-methylthiopentyl-1-phosphate enolase (rxn05105), EC 3.1.3.77
   H+ + 2-Hydroxy-3-keto-5-methylthiopentenyl-1-phosphate => 2,3-diketo5-methylthio-1-phosphopentane  (cytosol)
   Genes: peg.1832

3. 5'-Methylthioadenosine:orthophosphate (rxn01022), EC 2.4.2.28
   Phosphate + H+ + 5-Methylthioadenosine <=> Adenine + methylthioribose-1-phosphate  (cytosol)
   Genes: peg.1181

4. 5-Methylthio-5-deoxy-D-ribose-1-phosphate ketol-isomerase (rxn03057), EC 5.3.1.23
   methylthioribose-1-phosphate <=> methylthioribulose-1-phosphate  (cytosol)
   Genes: peg.1533

Genes: peg.1832, peg.1533, peg.1181